Lactobacillus reuteri lpuph (Tjmoutinho/Lactobacillus): Anthocyanin biosynthesis
Organism: Limosilactobacillus reuteri subsp. murium
6 reactions and 1 gene.
The model file names no subsystems; reactions are grouped by the subsystem or pathway that their identifiers have in BiGG, VMH, KEGG or MetaCyc, so a group may be only a fragment of its pathway.

1. hydroxycinnamoyl-CoA:anthocyanidin 3,5-diglucoside 5-O-glucoside-6'''-O-hydroxycinnamoyltransferase, EC 2.3.1.153
   4-Coumaroyl-CoA + Pelargonin ⇌ CoA + Pelargonidin 3-O-beta-D-glucoside 5-O-(6-coumaroyl-beta-D-glucoside)  (cytosol)
   Genes: 863368_._3_._peg_._1899

2. hydroxycinnamoyl-CoA:anthocyanidin 3,5-diglucoside 5-O-glucoside-6'''-O-hydroxycinnamoyltransferase, EC 2.3.1.153
   Caffeoyl-CoA + Cyanin ⇌ CoA + Cyanidin 3-glucoside 5-caffeoylglucoside  (cytosol)
   Genes: 863368_._3_._peg_._1899

3. hydroxycinnamoyl-CoA:anthocyanidin 3,5-diglucoside 5-O-glucoside-6'''-O-hydroxycinnamoyltransferase, EC 2.3.1.153
   Caffeoyl-CoA + Delphin ⇌ CoA + Delphinidin 3-glucoside 5-caffoyl-glucoside  (cytosol)
   Genes: 863368_._3_._peg_._1899

4. hydroxycinnamoyl-CoA:anthocyanidin 3,5-diglucoside 5-O-glucoside-6'''-O-hydroxycinnamoyltransferase, EC 2.3.1.153
   4-Coumaroyl-CoA + Delphin ⇌ CoA + Delphinidin 3-O-beta-D-glucoside 5-O-(6-coumaroyl-beta-D-glucoside)  (cytosol)
   Genes: 863368_._3_._peg_._1899

5. hydroxycinnamoyl-CoA:anthocyanidin 3,5-diglucoside 5-O-glucoside-6'''-O-hydroxycinnamoyltransferase, EC 2.3.1.153
   Caffeoyl-CoA + Pelargonin ⇌ CoA + Pelargonidin 3-glucoside 5-caffeoylglucoside  (cytosol)
   Genes: 863368_._3_._peg_._1899

6. hydroxycinnamoyl-CoA:anthocyanidin 3,5-diglucoside 5-O-glucoside-6'''-O-hydroxycinnamoyltransferase, EC 2.3.1.153
   4-Coumaroyl-CoA + Cyanin ⇌ CoA + Cyanidin 3-O-beta-D-glucoside 5-O-(6-coumaroyl-beta-D-glucoside)  (cytosol)
   Genes: 863368_._3_._peg_._1899